A KEGG organism pathway
Organism: Mya arenaria (softshell) (Eukaryotes > Animals > other Protostomes > Mollusks)
Projected from a reference pathway through KEGG orthologs, so not all of it need apply to this organism.
Only part of this genome's gene assignments is listed here. (part 8 of 8)

Further reactions
  4-Trimethylammoniobutanal <=> 4-Trimethylammoniobutanoate. 4-Trimethylammoniobutanal + NAD+ + H2O <=> 4-Trimethylammoniobutanoate + NADH + H+ (R03283, EC 1.2.1.3, 1.2.1.47). Catalysed by aldehyde dehydrogenase (NAD+): 128231138; aldehyde dehydrogenase family 9 member A1: 128228880; aldehyde dehydrogenase family 7 member A1: 128228762.
  Protein lysine <=> Procollagen 5-hydroxy-L-lysine. Protein lysine + 2-Oxoglutarate + Oxygen <=> Procollagen 5-hydroxy-L-lysine + Succinate + CO2 (R03376, EC 1.14.11.4). Catalysed by procollagen-lysine,2-oxoglutarate 5-dioxygenase, invertebrate: 128202660.
  Procollagen 5-hydroxy-L-lysine <=> 5-(D-Galactosyloxy)-L-lysine-procollagen. UDP-alpha-D-galactose + Procollagen 5-hydroxy-L-lysine <=> UDP + 5-(D-Galactosyloxy)-L-lysine-procollagen (R03380, EC 2.4.1.50). Catalysed by collagen beta-1,O-galactosyltransferase: 128223860.
  1D-myo-Inositol 3,4,5,6-tetrakisphosphate <=> 1D-myo-Inositol 1,3,4,5,6-pentakisphosphate. ATP + 1D-myo-Inositol 3,4,5,6-tetrakisphosphate <=> ADP + 1D-myo-Inositol 1,3,4,5,6-pentakisphosphate (R03479, EC 2.7.1.134). Catalysed by inositol-1,3,4-trisphosphate 5/6-kinase / inositol-tetrakisphosphate 1-kinase: 128209586.
  Phylloquinone <=> Vitamin K1 epoxide. Phylloquinone + Oxidized dithiothreitol + H2O <=> Vitamin K1 epoxide + Dithiothreitol (R03511, EC 1.17.4.4). Catalysed by vitamin-K-epoxide reductase (warfarin-sensitive): 128230163.
  Vitamin K1 epoxide <=> Phylloquinol. Gla protein + Vitamin K1 epoxide + H2O <=> Gla protein precursor + Phylloquinol + CO2 + Oxygen (R05144, EC 4.1.1.90). Catalysed by vitamin K-dependent gamma-carboxylase: 128206194.
  2-Hydroxyglutarate <=> 2-Oxoglutarate. 2-Hydroxyglutarate + FAD <=> 2-Oxoglutarate + FADH2 (R03534, EC 1.1.99.2). Catalysed by 2-hydroxyglutarate dehydrogenase: 128209238.
  Carbamate <=> Carbamoyl phosphate. ATP + Carbamate <=> ADP + Carbamoyl phosphate (R01395, EC 6.3.5.5). Catalysed by carbamoyl-phosphate synthase / aspartate carbamoyltransferase / dihydroorotase: 128203694.
  L-Selenocysteine <=> L-Alanine + Hydrogen selenide. L-Selenocysteine + Reduced acceptor <=> Hydrogen selenide + L-Alanine + Acceptor (R03599, EC 4.4.1.16). Catalysed by selenocysteine lyase: 128215575.
  Hydrogen selenide <=> Selenophosphoric acid. ATP + Hydrogen selenide + H2O <=> AMP + Selenophosphoric acid + Orthophosphate (R03595, EC 2.7.9.3). Catalysed by selenide, water dikinase: 128218288.
  Selenophosphoric acid <=> L-Selenocysteinyl-tRNA(Sec). O-Phosphoseryl-tRNA(Sec) + Selenophosphoric acid + H2O <=> L-Selenocysteinyl-tRNA(Sec) + 2 Orthophosphate (R08224, EC 2.9.1.2). Catalysed by O-phospho-L-seryl-tRNASec:L-selenocysteinyl-tRNA synthase: 128212519.
  Linoleate <=> Phosphatidylcholine. Phosphatidylcholine + H2O <=> 1-Acyl-sn-glycero-3-phosphocholine + Linoleate (R07064, EC 3.1.1.4). Catalysed by secretory phospholipase A2: 128213595, 128225167, 128236522, 128246469; calcium-independent phospholipase A2: 128209844.
  5,6-Dihydroxyindole <=> Indole-5,6-quinone. 2 5,6-Dihydroxyindole + Oxygen <=> 2 Indole-5,6-quinone + 2 H2O (R04884, EC 1.14.18.1). Catalysed by tyrosinase: 128244825.
  2-Dehydro-3-deoxy-L-fuconate <=> L-Fuconate. L-Fuconate <=> 2-Dehydro-3-deoxy-L-fuconate + H2O (R03688, EC 4.2.1.68). Catalysed by L-fuconate dehydratase: 128215591.
  Aminoacetone <=> Methylglyoxal. Aminoacetone + H2O + Oxygen <=> Methylglyoxal + Ammonia + Hydrogen peroxide (R02529, EC 1.4.3.21). Catalysed by primary-amine oxidase: 128208830, 128209151, 128222815.
  Tryparedoxin <=> Tryparedoxin disulfide. 2'-Deoxyribonucleoside diphosphate + Tryparedoxin disulfide + H2O <=> Ribonucleoside diphosphate + Tryparedoxin (R08363, EC 1.17.4.1). Catalysed by ribonucleoside-diphosphate reductase subunit M1: 128227891.
  Protein lysine <=> Protein N6-methyl-L-lysine. Protein lysine + S-Adenosyl-L-methionine <=> Protein N6-methyl-L-lysine + S-Adenosyl-L-homocysteine (R03875, EC 2.1.1.354, 2.1.1.355, 2.1.1.357, 2.1.1.367, 2.1.1.60). Catalysed by [histone H3]-lysine9 N-methyltransferase (ecotropic virus integration site 1 protein): 128246605; [histone H3]-lysine9 N-trimethyltransferase EHMT: 128223821; [histone H3]-lysine36 N-dimethyltransferase NSD2: 128211201; [histone H3]-lysine4/36 N-trimethyltransferase SMYD: 128211804; [histone H3]-lysine36 N-dimethyltransferase SETMAR: 128221769; calmodulin-lysine N-methyltransferase: 128209987.
  Protein N6-methyl-L-lysine <=> Protein N6,N6-dimethyl-L-lysine. S-Adenosyl-L-methionine + Protein N6-methyl-L-lysine <=> S-Adenosyl-L-homocysteine + Protein N6,N6-dimethyl-L-lysine (R04866, EC 2.1.1.354, 2.1.1.355, 2.1.1.357, 2.1.1.362, 2.1.1.60). Catalysed by [histone H3]-lysine9 N-trimethyltransferase EHMT: 128223821; [histone H3]-lysine36 N-dimethyltransferase NSD2: 128211201; [histone H3]-lysine4/36 N-trimethyltransferase SMYD: 128211804; [histone H4]-N-methyl-L-lysine20 N-methyltransferase: 128231844; [histone H3]-lysine36 N-dimethyltransferase SETMAR: 128221769; calmodulin-lysine N-methyltransferase: 128209987.
  Protein N6,N6-dimethyl-L-lysine <=> Protein N6,N6,N6-trimethyl-L-lysine. S-Adenosyl-L-methionine + Protein N6,N6-dimethyl-L-lysine <=> S-Adenosyl-L-homocysteine + Protein N6,N6,N6-trimethyl-L-lysine (R04867, EC 2.1.1.354, 2.1.1.355, 2.1.1.366, 2.1.1.60). Catalysed by [histone H3]-lysine9 N-trimethyltransferase EHMT: 128223821; [histone H3]-N6,N6-dimethyl-lysine9 N-methyltransferase: 128232410; [histone H3]-lysine36 N-dimethyltransferase NSD2: 128211201; [histone H3]-lysine4/36 N-trimethyltransferase SMYD: 128211804; calmodulin-lysine N-methyltransferase: 128209987.
  Glutaminyl-tRNA <=> L-Glutamyl-tRNA(Gln). Glutaminyl-tRNA + L-Glutamate + Orthophosphate + ADP <=> L-Glutamyl-tRNA(Gln) + L-Glutamine + ATP + H2O (R03905, EC 6.3.5.7). Catalysed by aspartyl-tRNA(Asn)/glutamyl-tRNA(Gln) amidotransferase subunit A: 128237174; aspartyl-tRNA(Asn)/glutamyl-tRNA(Gln) amidotransferase subunit B: 128216992; aspartyl-tRNA(Asn)/glutamyl-tRNA(Gln) amidotransferase subunit C: 128216527.
  3-Hydroxyisovaleryl-CoA <=> 3-Methylcrotonyl-CoA. 3-Hydroxyisovaleryl-CoA <=> 3-Methylcrotonyl-CoA + H2O (R04137, EC 4.2.1.17). Catalysed by enoyl-CoA hydratase: 128217923; enoyl-CoA hydratase / 3-hydroxyacyl-CoA dehydrogenase / 3,2-trans-enoyl-CoA isomerase: 128244732; enoyl-CoA hydratase / long-chain 3-hydroxyacyl-CoA dehydrogenase: 128213656.
  2-Acyl-1-alkyl-sn-glycero-3-phosphate <=> 1-Alkyl-2-acylglycerol. 2-Acyl-1-alkyl-sn-glycero-3-phosphate + H2O <=> 1-Alkyl-2-acylglycerol + Orthophosphate (R04162, EC 3.1.3.4). Catalysed by phospholipid phosphatase: 128213282, 128213556, 128213557, 128213832, 128241001.
  Globoside <=> alpha-D-Galactosyl-(1->4)-beta-D-galactosyl-(1->4)-beta-D-glucosyl-(1<->1)-ceramide. alpha-D-Galactosyl-(1->4)-beta-D-galactosyl-(1->4)-beta-D-glucosyl-(1<->1)-ceramide + N-Acetyl-D-galactosamine <=> Globoside + H2O (R04184, EC 3.2.1.52). Catalysed by hexosaminidase: 128242627.
  (2S,3S)-3-Hydroxy-2-methylbutanoyl-CoA <=> 2-Methylacetoacetyl-CoA. (2S,3S)-3-Hydroxy-2-methylbutanoyl-CoA + NAD+ <=> 2-Methylacetoacetyl-CoA + NADH + H+ (R04203, EC 1.1.1.35). Catalysed by 3-hydroxyacyl-CoA dehydrogenase: 128245937; enoyl-CoA hydratase / 3-hydroxyacyl-CoA dehydrogenase / 3,2-trans-enoyl-CoA isomerase: 128244732.
  (2S,3S)-3-Hydroxy-2-methylbutanoyl-CoA <=> 2-Methylbut-2-enoyl-CoA. (2S,3S)-3-Hydroxy-2-methylbutanoyl-CoA <=> 2-Methylbut-2-enoyl-CoA + H2O (R04204, EC 4.2.1.17). Catalysed by enoyl-CoA hydratase: 128217923; enoyl-CoA hydratase / 3-hydroxyacyl-CoA dehydrogenase / 3,2-trans-enoyl-CoA isomerase: 128244732; enoyl-CoA hydratase / long-chain 3-hydroxyacyl-CoA dehydrogenase: 128213656.
  2-Methylbut-2-enoyl-CoA <=> (S)-2-Methylbutanoyl-CoA. (S)-2-Methylbutanoyl-CoA + Acceptor <=> 2-Methylbut-2-enoyl-CoA + Reduced acceptor (R03172, EC 1.3.8.1, 1.3.8.5). Catalysed by butyryl-CoA dehydrogenase: 128230088; short-chain 2-methylacyl-CoA dehydrogenase: 128212370.
  CMP-2-aminoethylphosphonate <=> Diacylglyceryl-2-aminoethylphosphonate. CMP-2-aminoethylphosphonate + 1,2-Diacyl-sn-glycerol <=> CMP + Diacylglyceryl-2-aminoethylphosphonate (R04920, EC 2.7.8.1). Catalysed by ethanolaminephosphotransferase: 128214119; choline/ethanolamine phosphotransferase: 128231679.
  trans-3-Hydroxy-L-proline <=> 1-Pyrroline-2-carboxylate. trans-3-Hydroxy-L-proline <=> 1-Pyrroline-2-carboxylate + H2O (R04374, EC 4.2.1.77). Catalysed by trans-L-3-hydroxyproline dehydratase: 128207639.
  O-1-Alk-1-enyl-2-acyl-sn-glycero-3-phosphoethanolamine <=> 1-Alkyl-2-acylglycerophosphoethanolamine. 1-Alkyl-2-acylglycerophosphoethanolamine + 2 Ferrocytochrome b5 + Oxygen + 2 H+ <=> O-1-Alk-1-enyl-2-acyl-sn-glycero-3-phosphoethanolamine + 2 Ferricytochrome b5 + 2 H2O (R04571, EC 1.14.19.77). Catalysed by plasmanylethanolamine desaturase: 128243288.
  O-1-Alk-1-enyl-2-acyl-sn-glycero-3-phosphoethanolamine <=> 1-Alkenyl-2-acylglycerol. O-1-Alk-1-enyl-2-acyl-sn-glycero-3-phosphoethanolamine + CMP <=> 1-Alkenyl-2-acylglycerol + CDP-ethanolamine (R07384, EC 2.7.8.1). Catalysed by ethanolaminephosphotransferase: 128214119; choline/ethanolamine phosphotransferase: 128231679.
  O-1-Alk-1-enyl-2-acyl-sn-glycero-3-phosphoethanolamine <=> 2-Acyl-1-(1-alkenyl)-sn-glycero-3-phosphate. O-1-Alk-1-enyl-2-acyl-sn-glycero-3-phosphoethanolamine + H2O <=> 2-Acyl-1-(1-alkenyl)-sn-glycero-3-phosphate + Ethanolamine (R07385, EC 3.1.4.4). Catalysed by phospholipase D3/4: 128208924.
  Phosphatidylinositol-3,4,5-trisphosphate <=> 1-Phosphatidyl-D-myo-inositol 4,5-bisphosphate. Phosphatidylinositol-3,4,5-trisphosphate + H2O <=> 1-Phosphatidyl-D-myo-inositol 4,5-bisphosphate + Orthophosphate (R04513, EC 3.1.3.67). Catalysed by phosphatidylinositol-3,4,5-trisphosphate 3-phosphatase and dual-specificity protein phosphatase PTEN: 128204273.
  D-Galactosyl-N-acetyl-D-galactosaminyl-(N-acetylneuraminyl)-D-galactosyl-D-glucosylceramide <=> N-Acetyl-D-galactosaminyl-(N-acetylneuraminyl)-D-galactosyl-D-glucosylceramide. D-Galactosyl-N-acetyl-D-galactosaminyl-(N-acetylneuraminyl)-D-galactosyl-D-glucosylceramide + H2O <=> N-Acetyl-D-galactosaminyl-(N-acetylneuraminyl)-D-galactosyl-D-glucosylceramide + D-Galactose (R04633, EC 3.2.1.23). Catalysed by beta-galactosidase: 128227062.
  N-Acetyl-D-galactosaminyl-(N-acetylneuraminyl)-D-galactosyl-D-glucosylceramide <=> GM3. N-Acetyl-D-galactosaminyl-(N-acetylneuraminyl)-D-galactosyl-D-glucosylceramide + H2O <=> GM3 + N-Acetyl-D-galactosamine (R04586, EC 3.2.1.52). Catalysed by hexosaminidase: 128242627.
  5-Hydroxyindoleacetaldehyde <=> 5-Hydroxyindoleacetate. 5-Hydroxyindoleacetaldehyde + NAD+ + H2O <=> 5-Hydroxyindoleacetate + H+ + NADH (R04903, EC 1.2.1.3). Catalysed by aldehyde dehydrogenase (NAD+): 128231138; aldehyde dehydrogenase family 9 member A1: 128228880; aldehyde dehydrogenase family 7 member A1: 128228762.
  5-Hydroxykynurenamine <=> 5-Hydroxykynurenine. 5-Hydroxykynurenamine + CO2 <=> 5-Hydroxykynurenine (R04909, EC 4.1.1.28). Catalysed by aromatic-L-amino-acid/L-tryptophan decarboxylase: 128235966, 128241039.
  Se-Methyl-L-selenocysteine <=> Methaneselenol. Se-Methyl-L-selenocysteine + H2O <=> Pyruvate + Ammonia + Methaneselenol (R09366, EC 4.4.1.1, 4.4.1.13). Catalysed by kynurenine---oxoglutarate transaminase / cysteine-S-conjugate beta-lyase / glutamine---phenylpyruvate transaminase: 128223810; cystathionine gamma-lyase: 128244843.
  L-Selenocystathionine <=> Selenohomocysteine. L-Selenocystathionine + H2O <=> Selenohomocysteine + Ammonia + Pyruvate (R04941, EC 4.4.1.13). Catalysed by kynurenine---oxoglutarate transaminase / cysteine-S-conjugate beta-lyase / glutamine---phenylpyruvate transaminase: 128223810.
  Selenohomocysteine <=> L-Selenomethionine. Selenohomocysteine + 5-Methyltetrahydropteroyltri-L-glutamate <=> L-Selenomethionine + Tetrahydropteroyltri-L-glutamate (R09365, EC 2.1.1.13). Catalysed by 5-methyltetrahydrofolate--homocysteine methyltransferase: 128208185.
  L-Selenomethionine <=> Methaneselenol. L-Selenomethionine + H2O <=> Methaneselenol + Ammonia + 2-Oxobutanoate (R04770, EC 4.4.1.1). Catalysed by cystathionine gamma-lyase: 128244843.
  D-Urobilinogen <=> Bilirubin beta-diglucuronide. Bilirubin beta-diglucuronide + 2 H2O + 3 Reduced acceptor <=> D-Urobilinogen + 2 D-Glucuronate + 3 Acceptor (R04979, EC 3.2.1.31). Catalysed by beta-glucuronidase: 128230200.
  GA1 <=> GA2. GA1 + H2O <=> GA2 + D-Galactose (R05112, EC 3.2.1.23). Catalysed by beta-galactosidase: 128227062.
  GA2 <=> Lactosylceramide. GA2 + H2O <=> Lactosylceramide + N-Acetyl-D-galactosamine (R03492, EC 3.2.1.52). Catalysed by hexosaminidase: 128242627.
  trans-3-Chloroacrylic acid <=> trans-3-Chloroallyl aldehyde. trans-3-Chloroallyl aldehyde + H2O <=> trans-3-Chloroacrylic acid + 2 H+ (R05237, EC 1.2.1.3). Catalysed by aldehyde dehydrogenase (NAD+): 128231138.
  cis-3-Chloroacrylic acid <=> cis-3-Chloroallyl aldehyde. cis-3-Chloroallyl aldehyde + H2O <=> cis-3-Chloroacrylic acid + 2 H+ (R05238, EC 1.2.1.3). Catalysed by aldehyde dehydrogenase (NAD+): 128231138.
  Chloroacetic acid <=> Chloroacetaldehyde. Chloroacetaldehyde + NAD+ + H2O <=> Chloroacetic acid + NADH + H+ (R05286, EC 1.2.1.3). Catalysed by aldehyde dehydrogenase (NAD+): 128231138.
  cis-2-Chloro-4-carboxymethylenebut-2-en-1,4-olide <=> 2-Chloromaleylacetate. cis-2-Chloro-4-carboxymethylenebut-2-en-1,4-olide + H2O <=> 2-Chloromaleylacetate (R05511, EC 3.1.1.45). Catalysed by carboxymethylenebutenolidase: 128206456.
  Globo-H <=> Galactosylgloboside. GDP-L-fucose + Galactosylgloboside <=> GDP + Globo-H (R05968, EC 2.4.1.69). Catalysed by galactoside 2-L-fucosyltransferase 1/2: 128223139, 128244494.
  L-Allothreonine <=> Glycine. L-Allothreonine <=> Glycine + Acetaldehyde (R06171, EC 4.1.2.48). Catalysed by threonine aldolase: 128211068.
  Gal-TypeIIA glycolipid <=> Type IIIH glycolipid. GDP-L-fucose + Gal-TypeIIA glycolipid <=> GDP + Type IIIH glycolipid (R06031, EC 2.4.1.69). Catalysed by galactoside 2-L-fucosyltransferase 1/2: 128223139, 128244494.
  11H-14,15-EETA <=> 15(S)-HPETE. 15(S)-HPETE <=> 11H-14,15-EETA (R07043, EC 1.14.14.1). Catalysed by cytochrome P450 family 2 subfamily J: 128209932.
  15(S)-HPETE <=> 15H-11,12-EETA (R07042, EC 1.14.14.1). Catalysed by cytochrome P450 family 2 subfamily J: 128209932.
  15H-11,12-EETA <=> 11,12,15-THETA. 15H-11,12-EETA + H2O <=> 11,12,15-THETA (R07044, EC 1.14.14.1). Catalysed by cytochrome P450 family 2 subfamily J: 128209932.
  11H-14,15-EETA <=> 11,14,15-THETA. 11H-14,15-EETA + H2O <=> 11,14,15-THETA (R07045, EC 1.14.14.1). Catalysed by cytochrome P450 family 2 subfamily J: 128209932.
  19(S)-HETE <=> Arachidonate. Arachidonate + [Reduced NADPH---hemoprotein reductase] + Oxygen <=> 19(S)-HETE + [Oxidized NADPH---hemoprotein reductase] + H2O (R07046, EC 1.14.14.1). Catalysed by cytochrome P450 family 2 subfamily J: 128209932.
  9(10)-EpOME <=> Linoleate. Linoleate + Oxygen + NADPH + H+ <=> 9(10)-EpOME + NADP+ + H2O (R07055, EC 1.14.14.1). Catalysed by cytochrome P450 family 2 subfamily J: 128209932.
  12(13)-EpOME <=> Linoleate. Linoleate + Oxygen + NADPH + H+ <=> 12(13)-EpOME + NADP+ + H2O (R07056, EC 1.14.14.1). Catalysed by cytochrome P450 family 2 subfamily J: 128209932.
  1-(1-Alkenyl)-sn-glycero-3-phosphoethanolamine <=> O-1-Alk-1-enyl-2-acyl-sn-glycero-3-phosphoethanolamine. O-1-Alk-1-enyl-2-acyl-sn-glycero-3-phosphoethanolamine + H2O <=> 1-(1-Alkenyl)-sn-glycero-3-phosphoethanolamine + Carboxylate (R07379, EC 3.1.1.4). Catalysed by secretory phospholipase A2: 128213595, 128225167, 128236522, 128246469; calcium-independent phospholipase A2: 128209844.
  1-(1-Alkenyl)-sn-glycero-3-phosphoethanolamine <=> 1-(1-Alkenyl)-sn-glycero-3-phosphate. 1-(1-Alkenyl)-sn-glycero-3-phosphoethanolamine + H2O <=> 1-(1-Alkenyl)-sn-glycero-3-phosphate + Ethanolamine (R07388, EC 3.1.4.39). Catalysed by lysophospholipase D: 128231209.
  4-Fluoromuconolactone <=> 2-Maleylacetate. 4-Fluoromuconolactone + H2O <=> 2-Maleylacetate + Hydrofluoric acid (R08121, EC 3.1.1.45). Catalysed by carboxymethylenebutenolidase: 128206456.
  N-Acetyl-D-galactosamine <=> N-Acetyl-alpha-D-galactosamine 1-phosphate. N-Acetyl-D-galactosamine + ATP <=> N-Acetyl-alpha-D-galactosamine 1-phosphate + ADP (R08967, EC 2.7.1.157). Catalysed by N-acetylgalactosamine kinase: 128229293.
  Chlorophyll b <=> Chlorophyllide b. Chlorophyll b + H2O <=> Chlorophyllide b + Phytol (R09068, EC 3.1.1.14). Catalysed by chlorophyllase: 128244124.
  Prostaglandin F2alpha <=> Prostaglandin H2. Thioredoxin + Prostaglandin H2 <=> Thioredoxin disulfide + Prostaglandin F2alpha (R09506, EC 1.11.1.20). Catalysed by prostamide/prostaglandin F2alpha synthase: 128245660.
  Phosphatidylinositol-3,4,5-trisphosphate <=> 1-Phosphatidyl-1D-myo-inositol 3,4-bisphosphate. Phosphatidylinositol-3,4,5-trisphosphate + H2O <=> 1-Phosphatidyl-1D-myo-inositol 3,4-bisphosphate + Orthophosphate (R09827, EC 3.1.3.36). Catalysed by inositol polyphosphate 5-phosphatase INPP5B/F: 128237469; inositol polyphosphate 5-phosphatase INPP5E: 128224553; synaptojanin: 128231874.
  Leukotriene C4 <=> Leukotriene D4. Leukotriene C4 + H2O <=> Leukotriene D4 + L-Glutamate (R09875, EC 3.4.19.14). Catalysed by gamma-glutamyltranspeptidase / glutathione hydrolase / leukotriene-C4 hydrolase: 128235213.
  1D-chiro-Inositol <=> 1-Keto-D-chiro-inositol. 1D-chiro-Inositol + NAD+ <=> 1-Keto-D-chiro-inositol + NADH + H+ (R09951, EC 1.1.1.369). Catalysed by myo-inositol 2-dehydrogenase / D-chiro-inositol 1-dehydrogenase: 128219293.
  2,3-Epoxymenaquinone <=> Menaquinol. 2,3-Epoxymenaquinone + Gla protein + H2O <=> Menaquinol + Gla protein precursor + CO2 + Oxygen (R09991, EC 4.1.1.90). Catalysed by vitamin K-dependent gamma-carboxylase: 128206194.
  2,3-Epoxymenaquinone <=> Menaquinone. 2,3-Epoxymenaquinone + Dithiothreitol <=> Menaquinone + Oxidized dithiothreitol + H2O (R09992, EC 1.17.4.4). Catalysed by vitamin-K-epoxide reductase (warfarin-sensitive): 128230163.
  Linamarin <=> Acetone cyanohydrin. Linamarin + H2O <=> Acetone cyanohydrin + beta-D-Glucose (R10040, EC 3.2.1.21). Catalysed by beta-glucosidase: 128239425.
  1-Phosphatidyl-1D-myo-inositol 3,5-bisphosphate <=> 1-Phosphatidyl-1D-myo-inositol 5-phosphate. 1-Phosphatidyl-1D-myo-inositol 3,5-bisphosphate + H2O <=> 1-Phosphatidyl-1D-myo-inositol 5-phosphate + Orthophosphate (R10928, EC 3.1.3.95). Catalysed by myotubularin-related protein 1/2: 128228256; myotubularin-related protein 3/4: 128230566; myotubularin-related protein 6/7/8: 128227428; myotubularin-related protein 14: 128217299.
  1-Phosphatidyl-1D-myo-inositol 5-phosphate <=> 1-Phosphatidyl-D-myo-inositol 4,5-bisphosphate. ATP + 1-Phosphatidyl-1D-myo-inositol 5-phosphate <=> ADP + 1-Phosphatidyl-D-myo-inositol 4,5-bisphosphate (R05803, EC 2.7.1.149). Catalysed by 1-phosphatidylinositol-5-phosphate 4-kinase: 128237905.
  (S)-2-Aminobutanoate <=> 2-Oxobutanoate. (S)-2-Aminobutanoate + 2-Oxoglutarate <=> 2-Oxobutanoate + L-Glutamate (R10991, EC 2.6.1.42). Catalysed by branched-chain amino acid aminotransferase: 128231606.
  (S)-2-Aminobutanoate <=> 2-Oxobutanoate. L-Alanine + 2-Oxobutanoate <=> Pyruvate + (S)-2-Aminobutanoate (R10992, EC 2.6.1.44). Catalysed by alanine-glyoxylate transaminase / (R)-3-amino-2-methylpropionate-pyruvate transaminase: 128243354.
  (S)-2-Aminobutanoate <=> gamma-L-Glutamyl-L-2-aminobutyrate. ATP + L-Glutamate + (S)-2-Aminobutanoate <=> ADP + Orthophosphate + gamma-L-Glutamyl-L-2-aminobutyrate (R10993, EC 6.3.2.2). Catalysed by glutamate---cysteine ligase catalytic subunit: 128205820; glutamate---cysteine ligase regulatory subunit: 128243839.
  gamma-L-Glutamyl-L-2-aminobutyrate <=> Ophthalmate. ATP + gamma-L-Glutamyl-L-2-aminobutyrate + Glycine <=> ADP + Orthophosphate + Ophthalmate (R10994, EC 6.3.2.3). Catalysed by glutathione synthase: 128220331, 128220408, 128243447.
  1-Phosphatidyl-1D-myo-inositol 3,5-bisphosphate <=> 1-Phosphatidyl-1D-myo-inositol 3-phosphate. 1-Phosphatidyl-1D-myo-inositol 3,5-bisphosphate + H2O <=> 1-Phosphatidyl-1D-myo-inositol 3-phosphate + Orthophosphate (R12124, EC 3.1.3.-). Catalysed by phosphatidylinositol 3,5-bisphosphate 5-phosphatase: 128238549.
  Polyprenol <=> Dolichol. Dolichol + NADP+ <=> Polyprenol + NADPH + H+ (R12299, EC 1.3.1.94). Catalysed by 3-oxo-5-alpha-steroid 4-dehydrogenase 3 / polyprenol reductase: 128229304.
  Dolichol <=> Dolichal. Dolichol + NADP+ <=> Dolichal + NADPH + H+ (R13403, EC 1.1.1.441). Catalysed by polyprenol dehydrogenase [NAD(P)H]: 128225697.
  Dolichal <=> ditrans,polycis-Polyprenal. Dolichal + NADP+ <=> ditrans,polycis-Polyprenal + NADPH + H+ (R13444, EC 1.3.1.94). Catalysed by 3-oxo-5-alpha-steroid 4-dehydrogenase 3 / polyprenol reductase: 128229304.
  C22972 <=> C22966 + Hexadecanoic acid. C22972 + H2O <=> C22966 + Hexadecanoic acid (R12687, EC 3.-.-.-). Catalysed by GPI inositol-deacylase: 128220328.
  C22966 <=> C22967. C22966 + H2O <=> C22967 + Unsaturated fatty acid (R13395, EC 3.1.1.-). Catalysed by post-GPI attachment to proteins factor 3: 128232355.
  Daidzin <=> Daidzein. Daidzin + H2O <=> Daidzein + beta-D-Glucose (R13051, EC 3.2.1.21). Catalysed by beta-glucosidase: 128239425.
  (GalNAc)1 (GlcN)1 (Man)3 (EtN)2 (P)2 (protein)1 (Ino-P)1 <=> (Gal)1 (GalNAc)1 (GlcN)1 (Man)3 (EtN)2 (P)2 (protein)1 (Ino-P)1. UDP-D-galactose + G13350 <=> UDP + G13351 (R13391, EC 2.4.1.62). Catalysed by ganglioside galactosyltransferase: 128243104.
  Polyprenol <=> ditrans,polycis-Polyprenal. Polyprenol + NAD+ <=> ditrans,polycis-Polyprenal + NADH + H+ (R13402, EC 1.1.1.441). Catalysed by polyprenol dehydrogenase [NAD(P)H]: 128225697.
  Acyl-[acyl-carrier protein] + Malonyl-[acyl-carrier protein] <=> 3-Oxoacyl-[acyl-carrier protein] + CO2 + Acyl-carrier protein (R02768, EC 2.3.1.179). Catalysed by 3-oxoacyl-[acyl-carrier-protein] synthase II: 128231141.

Other genes on the map
  128243497: ubiquinol-cytochrome c reductase iron-sulfur subunit [K00411; EC 7.1.1.8]
  CYTB (20159501): ubiquinol-cytochrome c reductase cytochrome b subunit [K00412]
  128242351: ubiquinol-cytochrome c reductase cytochrome c1 subunit [K00413]
  128217774: cytochrome b-c1 complex subunit 2, mitochondrial-like [K00415]
  128213915: ubiquinol-cytochrome c reductase subunit 6 [K00416]
  128228309: ubiquinol-cytochrome c reductase subunit 8 [K00418]
  128211486: stearoyl-CoA desaturase (Delta-9 desaturase) [K00507; EC 1.14.19.1]
  128246565: heparosan-N-sulfate-glucuronate 5-epimerase [K01793; EC 5.1.3.17]
  ATP6 (20159502): F-type H+-transporting ATPase subunit a [K02126]
  128236858: ATP synthase subunit b, mitochondrial-like [K02127]
  128234169: F-type H+-transporting ATPase subunit c [K02128]
  128225139: putative ATP synthase subunit f, mitochondrial [K02130]
  128233942: F-type H+-transporting ATPase subunit 6 [K02131]
  128228100: F-type H+-transporting ATPase subunit alpha [K02132]
  128235673: F-type H+-transporting ATPase subunit beta [K02133; EC 7.1.2.2]
  128213003: F-type H+-transporting ATPase subunit delta [K02134]
  128215815: F-type H+-transporting ATPase subunit gamma [K02136]
  128236870: F-type H+-transporting ATPase subunit O [K02137]
  128217916: F-type H+-transporting ATPase subunit d [K02138]
  128234895: F-type H+-transporting ATPase subunit g [K02140]
  128234673: V-type H+-transporting ATPase subunit A [K02145; EC 7.1.2.2]
  128242750: V-type H+-transporting ATPase subunit d [K02146]
  128211594: V-type H+-transporting ATPase subunit B [K02147]
  128232495: V-type H+-transporting ATPase subunit C [K02148]
  128208066: V-type H+-transporting ATPase subunit D [K02149]
  128238305: V-type proton ATPase subunit E-like [K02150]
  128234171: V-type H+-transporting ATPase subunit F [K02151]
  128223905: V-type H+-transporting ATPase subunit G [K02152]
  128210342: V-type H+-transporting ATPase subunit e [K02153]
  128228121: V-type H+-transporting ATPase 16kDa proteolipid subunit [K02155]
  COX1 (20159510): cytochrome c oxidase subunit 1 [K02256; EC 7.1.1.9]
  128225130: cytochrome c oxidase assembly protein subunit 11 [K02258]
  COX3 (20159504): cytochrome c oxidase subunit 3 [K02262]
  128242218: cytochrome c oxidase subunit 4 [K02263]
  128227423: cytochrome c oxidase subunit 5a [K02264]
  128212908: cytochrome c oxidase subunit 5b [K02265]
  128230037: cytochrome c oxidase subunit 6a [K02266]
  128231999: cytochrome c oxidase subunit 6b [K02267]
  128212249: L-fucose mutarotase [K02431; EC 5.1.3.29]
  128227442: glucosamine-6-phosphate deaminase [K02564; EC 3.5.99.6]
  128210383: heparan sulfate N-deacetylase/N-sulfotransferase NDST2 [K02577; EC 3.5.1.-, 2.8.2.8]
  128214963: V-type H+-transporting ATPase 21kDa proteolipid subunit [K03661]
  128232232: NADH:quinone reductase (non-electrogenic) [K03885; EC 1.6.5.9]
  128228242: NADH dehydrogenase (ubiquinone) Fe-S protein 4 [K03937]
  128213854: NADH dehydrogenase (ubiquinone) Fe-S protein 5 [K03938]
  128244038: NADH dehydrogenase (ubiquinone) Fe-S protein 6 [K03939]
  128227305: NADH dehydrogenase (ubiquinone) 1 alpha subcomplex subunit 2 [K03946]
  128217980: NADH dehydrogenase (ubiquinone) 1 alpha subcomplex subunit 5 [K03949]
  128219991: NADH dehydrogenase (ubiquinone) 1 alpha subcomplex subunit 6 [K03950]
  128234388: NADH dehydrogenase [ubiquinone] 1 alpha subcomplex subunit 8-like [K03952]
  128230190: NADH dehydrogenase (ubiquinone) 1 alpha subcomplex subunit 9 [K03953]
  128238841: NADH dehydrogenase (ubiquinone) 1 alpha subcomplex subunit 10 [K03954]
  128211113: NADH dehydrogenase (ubiquinone) 1 alpha/beta subcomplex 1, acyl-carrier protein [K03955]
  128237235: NADH dehydrogenase (ubiquinone) 1 beta subcomplex subunit 2 [K03958]
  128240795: NADH dehydrogenase (ubiquinone) 1 beta subcomplex subunit 3 [K03959]
  128236891: NADH dehydrogenase (ubiquinone) 1 beta subcomplex subunit 4 [K03960]
  128246204: NADH dehydrogenase (ubiquinone) 1 beta subcomplex subunit 5 [K03961]
  128212995: NADH dehydrogenase [ubiquinone] 1 beta subcomplex subunit 7-like [K03963]
  128236896: NADH dehydrogenase (ubiquinone) 1 beta subcomplex subunit 8 [K03964]
  128239076: NADH dehydrogenase (ubiquinone) 1 beta subcomplex subunit 9 [K03965]
  128245277: NADH dehydrogenase (ubiquinone) 1 beta subcomplex subunit 10 [K03966]
  128244215: GPI-anchor transamidase subunit GAA1 [K05289]
  128222801: GPI-anchor transamidase subunit K [K05290]
  128211115: GPI-anchor transamidase subunit S [K05291]
  128243609: GPI-anchor transamidase subunit T [K05292]
  128242685: GPI-anchor transamidase subunit U [K05293]
  128222768: mannan polymerase II complex ANP1 subunit [K05533; EC 2.4.1.-]
  128229452: cytochrome c [K08738]
  128216798: NADH dehydrogenase (ubiquinone) 1 beta subcomplex subunit 11 [K11351]
  128217730: NADH dehydrogenase (ubiquinone) 1 alpha subcomplex subunit 12 [K11352]
  128228329: NADH dehydrogenase (ubiquinone) 1 alpha subcomplex subunit 13 [K11353]
  128216928: 6-phosphofructo-2-kinase / fructose-2,6-biphosphatase 2 [K19029; EC 2.7.1.105, 3.1.3.46]
  128203273: tyrosine decarboxylase [K22329; EC 4.1.1.25]

The pathway described above: Metabolic pathways - Mya arenaria (softshell)
KEGG pathway maea01100

Modules complete in this genome
  Serine biosynthesis, glycerate-3P => serine (M00020)
  C10-C20 isoprenoid biosynthesis, non-plant eukaryotes (M00367)
  Ubiquinone biosynthesis, eukaryotes, 4-hydroxybenzoate + polyprenyl-PP => ubiquinone (M00128)
  Pyrimidine degradation, uracil => beta-alanine, thymine => 3-aminoisobutanoate (M00046)
  De novo purine biosynthesis, PRPP + glutamine => IMP (M00048)
  Adenine ribonucleotide biosynthesis, IMP => ADP,ATP (M00049)
  Guanine ribonucleotide biosynthesis, IMP => GDP,GTP (M00050)
  Pyrimidine ribonucleotide biosynthesis, UMP => UDP/UTP,CDP/CTP (M00052)
  Inositol phosphate metabolism, PI=> PIP2 => Ins(1,4,5)P3 => Ins(1,3,4,5)P4 (M00130)
  Inositol phosphate metabolism, Ins(1,3,4)P3 => phytate (M00132)
  Polyamine biosynthesis, arginine => ornithine => putrescine (M00134)
  Lysine degradation, lysine => saccharopine => acetoacetyl-CoA (M00032)
  Methionine salvage pathway (M00034)
  Leucine degradation, leucine => acetoacetate + acetyl-CoA (M00036)
  beta-Oxidation, acyl-CoA synthesis (M00086)
  N-glycan precursor biosynthesis (M00055)
  Glycosaminoglycan biosynthesis, chondroitin sulfate backbone (M00058)
  Glycosaminoglycan biosynthesis, heparan sulfate backbone (M00059)
  Cysteine biosynthesis, homocysteine + serine => cysteine (M00338)
  Tryptophan metabolism, tryptophan => kynurenine => 2-aminomuconate (M00038)
  Histidine degradation, histidine => N-formiminoglutamate => glutamate (M00045)
  NADH dehydrogenase (ubiquinone) Fe-S protein/flavoprotein complex, mitochondria (M00143)
  Citrate cycle, first carbon oxidation, oxaloacetate => 2-oxoglutarate (M00010)
  Citrate cycle, second carbon oxidation, 2-oxoglutarate => oxaloacetate (M00011)
  Glycolysis, core module involving three-carbon compounds (M00002)
  Gluconeogenesis, oxaloacetate => fructose-6P (M00003)
  PRPP biosynthesis, ribose-5P => PRPP (M00005)
  Pentose phosphate pathway, oxidative phase, glucose-6P => ribulose-5P (M00006)
  Glycolysis (Embden-Meyerhof pathway), glucose => pyruvate (M00001)
  Glutathione biosynthesis, glutamate => glutathione (M00118)
  Pentose phosphate pathway, non-oxidative phase, fructose-6P => ribose-5P (M00007)
  Proline biosynthesis, glutamate => proline (M00015)
  Coenzyme A biosynthesis, pantothenate => CoA (M00120)
  C5 isoprenoid biosynthesis, mevalonate pathway (M00095)
  Acylglycerol degradation (M00098)
  Sphingosine biosynthesis (M00099)
  Propanoyl-CoA metabolism, propanoyl-CoA => succinyl-CoA (M00741)
  Cytochrome bc1 complex respiratory unit (M00151)
  UDP-Glc biosynthesis, Glc => UDP-Glc (M00549)
  Betaine biosynthesis, choline => betaine (M00555)
  Glycine cleavage system (M00621)
  Galactose degradation, Leloir pathway, galactose => alpha-D-glucose-1P (M00632)
  UDP-Gal biosynthesis, Gal => UDP-Gal (M00554)
  N-glycosylation by oligosaccharyltransferase (M00072)
  Dermatan sulfate degradation (M00076)
  Chondroitin sulfate degradation (M00077)
  V-type ATPase, eukaryotes (M00160)
  Heparan sulfate degradation (M00078)
  Keratan sulfate degradation (M00079)
  Fatty acid biosynthesis, elongation (M00083)
  Pyruvate oxidation, pyruvate => acetyl-CoA (M00307)
  Fatty acid elongation in mitochondria (M00085)
  beta-Oxidation (M00087)
  Triacylglycerol biosynthesis (M00089)
  Phosphatidylcholine (PC) biosynthesis, choline => PC (M00090)
  Phosphatidylcholine (PC) biosynthesis, PE => PC (M00091)
  Phosphatidylethanolamine (PE) biosynthesis, ethanolamine => PE (M00092)
  Ceramide biosynthesis (M00094)
  Heme biosynthesis, animals and fungi, glycine => heme (M00868)
  Tetrahydrobiopterin biosynthesis, GTP => BH4 (M00842)
  Glycogen degradation, glycogen => glucose-6P (M00855)
  Glycogen biosynthesis, glucose-1P => glycogen/starch (M00854)
  Lipoic acid biosynthesis, eukaryotes, octanoyl-ACP => dihydrolipoyl-H (M00882)
  Lipoic acid biosynthesis, animals and bacteria, octanoyl-ACP => dihydrolipoyl-H => dihydrolipoyl-E2 (M00883)
  UDP-GlcNAc biosynthesis, eukaryotes, Fru-6P => UDP-GlcNAc (M00892)
  Pyrimidine deoxyribonucleotide biosynthesis, UDP => dTTP (M00938)
  Proline degradation, proline => glutamate (M00970)
  Proline metabolism (M00972)
  Guanine ribonucleotide degradation, GMP => Urate (M00959)
  Adenine ribonucleotide degradation, AMP => Urate (M00958)
  NAD biosynthesis, tryptophan => quinolinate => NAD (M00912)
  Pyridoxal phosphate biosynthesis, R5P + glyceraldehyde-3P + glutamine => pyridoxal-P (M00916)
  GDP-L-Fuc biosynthesis, GDP-Man => GDP-L-Fuc (M01016)
  GPI-anchor remodeling (M00983)
  UDP-GlcNAc biosynthesis, GlcNAc => UDP-GlcNAc (M01003)
  GDP-Man biosynthesis, Man => GDP-Man (M01015)
  GDP-Man biosynthesis, Fru-6P => GDP-Man (M01000)
